228574.0 (lanl/friendlyNets): genome-scale metabolic model of Paenibacillus lactis
File 228574.0.xml in the GitHub repository lanl/friendlyNets.

The model has 1257 reactions, 1174 metabolites and 1109 genes. Metabolites by compartment: cytosol 1070, extracellular space 104.
The model file names no subsystems; reactions are grouped by the subsystem or pathway that their identifiers have in BiGG, VMH, KEGG or MetaCyc, so a group may be only a fragment of its pathway.

Subsystems (reactions, genes):
- Reactions with no subsystem: 259, 249
- Transport: 132, 300
- Exchange and demand reactions: 107, 0
- Purine metabolism: 65, 49
- Pyrimidine metabolism: 61, 35
- Porphyrin and chlorophyll metabolism: 31, 22
- Cysteine and methionine metabolism: 27, 29
- Fatty acid biosynthesis: 24, 12
- Arginine and proline metabolism: 23, 35
- Pentose and glucuronate interconversions: 21, 21
- Phenylalanine, tyrosine and tryptophan biosynthesis: 19, 18
- Pentose phosphate pathway: 19, 21
- Glycine, serine and threonine metabolism: 18, 29
- Alanine, aspartate and glutamate metabolism: 17, 28
- Folate biosynthesis: 16, 16
- Nicotinate and nicotinamide metabolism: 16, 13
- Ubiquinone and other terpenoid-quinone biosynthesis: 16, 14
- Glycolysis / Gluconeogenesis: 15, 19
- Pantothenate and CoA biosynthesis: 15, 9
- Lysine biosynthesis: 15, 10
- Valine, leucine and isoleucine degradation: 14, 8
- Amino sugar and nucleotide sugar metabolism: 13, 14
- Galactose metabolism: 13, 16
- Fructose and mannose metabolism: 12, 12
- Terpenoid backbone biosynthesis: 12, 10
- Fatty acid elongation: 11, 4
- Citrate cycle (TCA cycle): 11, 12
- Histidine metabolism: 11, 12
- Valine, leucine and isoleucine biosynthesis: 11, 10
- Riboflavin metabolism: 10, 5
- biotin biosynthesis I: 10, 6
- Starch and sucrose metabolism: 9, 17
- Vitamin B6 metabolism: 9, 9
- Fatty Acid Degradation: 9, 4
- Thiamine metabolism: 8, 6
- One carbon pool by folate: 8, 9
- Peptidoglycan biosynthesis: 7, 6
- Streptomycin biosynthesis: 7, 20
- molybdenum cofactor biosynthesis: 7, 6
- Methane metabolism: 6, 4
- Glycerophospholipid metabolism: 6, 10
- Biotin metabolism: 6, 1
- Glyoxylate and dicarboxylate metabolism: 6, 9
- Phenylalanine metabolism: 5, 14
- Nitrogen metabolism: 5, 4
- Inositol phosphate metabolism: 5, 7
- Propanoate metabolism: 5, 5
- Pyruvate metabolism: 4, 4
- Sulfur metabolism: 4, 7
- superpathway of chorismate metabolism: 4, 2
- Glycerolipid metabolism: 4, 5
- Carbon fixation in photosynthetic organisms: 3, 2
- D-Glutamine and D-glutamate metabolism: 3, 4
- beta-Alanine metabolism: 3, 3
- ubiquinol-8 biosynthesis (eukaryotic): 3, 0
- glycine biosynthesis II: 3, 0
- L-methionine biosynthesis I: 3, 0
- Benzoate degradation: 2, 3
- glycerol-3-phosphate to cytochrome bo oxidase electron transfer: 2, 2
- Butirosin and neomycin biosynthesis: 2, 2
- Aminobenzoate degradation: 2, 4
- Carbon fixation pathways in prokaryotes: 2, 2
- Lipoic acid metabolism: 2, 1
- Glutathione metabolism: 2, 5
- ATP biosynthesis: 2, 8
- Tyrosine metabolism: 2, 2
- adenosylcobalamin biosynthesis II (aerobic): 2, 1
- D-Alanine metabolism: 2, 3
- aerobic respiration I (cytochrome c): 2, 10
- long-chain fatty acid activation: 2, 1
- Tryptophan metabolism: 2, 2
- bis(guanylyl molybdenum cofactor) biosynthesis: 2, 1
- S-methyl-5'-thioadenosine degradation III: 2, 1
- Biosynthesis of siderophore group nonribosomal peptides: 1, 1
- (aminomethyl)phosphonate degradation: 1, 2
- D-arabinose degradation II: 1, 1
- Taurine and hypotaurine metabolism: 1, 1
- 2-deoxy-D-glucose 6-phosphate degradation: 1, 1
- poly(ribitol phosphate) wall teichoic acid biosynthesis I (B. subtilis): 1, 1
- Steroid hormone biosynthesis: 1, 2
- Phosphonate and phosphinate metabolism: 1, 1
- ketogluconate metabolism: 1, 1
- L-lysine biosynthesis I: 1, 1
- superoxide radicals degradation: 1, 2
- Aminoacyl-tRNA biosynthesis: 1, 1
- rubber biosynthesis: 1, 1
- heterolactic fermentation: 1, 2
- Butanoate metabolism: 1, 1
- ophiobolin F biosynthesis: 1, 2
- enterobacterial common antigen biosynthesis: 1, 2
- Selenocompound metabolism: 1, 1
- Styrene degradation: 1, 2
- Flavonoid biosynthesis: 1, 1
- superpathway of histidine, purine, and pyrimidine biosynthesis: 1, 1
- Lipopolysaccharide biosynthesis: 1, 1
- 9-decynoate biosynthesis: 1, 1
- sedoheptulose bisphosphate bypass: 1, 1
- superpathway of purine nucleotides de novo biosynthesis II: 1, 1
- pentose phosphate pathway (oxidative branch) I: 1, 1
- thiamine diphosphate biosynthesis I (E. coli): 1, 1
- base-degraded thiamine salvage: 1, 1
- prenylated FMNH2 biosynthesis: 1, 1
- guanylyl molybdenum cofactor biosynthesis: 1, 1
- pyruvate fermentation to acetate and lactate I: 1, 4
- methylerythritol phosphate pathway I: 1, 1
- superpathway of menaquinol-8 biosynthesis II: 1, 1
- superpathway of fucose and rhamnose degradation: 1, 1
- lipoate biosynthesis and incorporation III (Bacillus): 1, 1
- glycogen degradation I: 1, 1
- Lysine degradation: 1, 0
- L-lysine degradation VII: 1, 0
- pyridoxal 5'-phosphate biosynthesis II: 1, 0

Biomass reaction biomass: 0.00719528 Mn2+ + 0.0251172 Phosphatidylglycerol dioctadecanoyl + 0.00309563 Stearoyllipoteichoic acid (n=24), linked, glucose substituted + 0.0251172 Stearoylcardiolipin (B. subtilis) + 0.00309563 tcam + 0.00309563 Stearoyllipoteichoic acid (n=24), linked, D-alanine substituted + 0.00719528 Cl- + 0.0116907 dGTP + 0.00719528 S-Adenosyl-L-methionine + 0.409331 Glycine + 0.176189 L-Phenylalanine + RNA transcription + Protein biosynthesis + 0.00719528 Siroheme + 0.161028 L-Proline + 0.00719528 Calomide + 0.00719528 Tetrahydrofolate + 0.00719528 FAD + 0.0544956 L-Tryptophan + 0.0151845 TTP + 0.0424026 GTP + 0.00309563 glycerol teichoic acid (n=45), linked, unsubstituted + 0.11104 L-Tyrosine + 0.186842 L-Threonine + 0.00309563 Stearoyllipoteichoic acid (n=24), linked, unsubstituted + 0.267561 L-Alanine + 0.00719528 Sulfate + 0.0261242 CTP + 0.261005 L-Glutamine + 0.0251172 phosphatidylethanolamine dioctadecanoyl + 41.2914 ATP + 0.00719528 NADP + 0.056954 L-Cysteine + 0.00719528 Fe2+ + 0.00719528 BIOT + 0.193398 L-Arginine + 0.00719528 Heme + 0.00719528 Putrescine + 0.34746 L-Leucine + 0.00719528 UDP-N-acetylglucosamine + 0.00719528 CoA + 0.00719528 ACP + 0.00719528 Spermidine + 0.00309563 Stearoyllipoteichoic acid (n=24), linked, N-acetyl-D-glucosamine + 0.148326 L-Aspartate + 0.00719528 TPP + 0.00309563 glycerol teichoic acid (n=45), linked, D-ala substituted + 0.00719528 Mg + 0.00309563 Bactoprenyl diphosphate + 0.00719528 NAD + DNA replication + 0.261005 L-Glutamate + 0.00309563 Peptidoglycan polymer (n subunits) + 0.0151845 dATP + 0.00719528 FMN + 0.00719528 Ca2+ + 0.00719528 K+ + 0.216753 L-Serine + 0.00719528 GSH + 0.00719528 Zn2+ + 0.00719528 Menaquinone 8 + 0.307716 L-Valine + 0.148326 L-Asparagine + 41.257 H+ + 0.0819482 L-Histidine + 0.113498 L-Methionine + 0.0116907 dCTP + 0.00719528 Riboflavin + 0.270429 L-Isoleucine + 0.0282247 UTP + 0.00719528 5-Methyltetrahydrofolate + 0.00719528 fe3 + 0.323695 L-Lysine + 0.00719528 10-Formyltetrahydrofolate + 0.00309563 glycerol teichoic acid (n=45), linked, glucose substituted + 0.00719528 Ubiquinone-8 + 0.00719528 Co2+ + 0.00719528 Cu2+ + 0.00719528 Pyridoxal phosphate + 0.00719528 2-Demethylmenaquinone 8 => Biomass + 0.00719528 Cobinamide + 41.2498 Phosphate + 0.00719528 apo-ACP + 0.00719528 Dimethylbenzimidazole + 41.257 ADP + 0.0123825 Peptidoglycan polymer (n-1 subunits) + 45.354 H2O + 0.184897 PPi